Starch and sucrose metabolism in Prochlorococcus marinus str. MIT 9515
Subsystem of KBase model GCF_000015665.1, a genome-scale metabolic model of Prochlorococcus marinus str. MIT 9515. It holds 5 reactions and 3 genes.
The model file names no subsystems; reactions are grouped by the subsystem or pathway that their identifiers have in BiGG, VMH, KEGG or MetaCyc, so a group may be only a fragment of its pathway.

- ATP + Glucose-1-phosphate ⇌ PPi + ADPglucose in the cytosol. ATP:alpha-D-glucose-1-phosphate adenylyltransferase (EC 2.7.7.27), encoded by P9515_RS04030.
- Maltose + Amylotriose ⇌ D-Glucose + Maltotetraose in the cytosol. Amylomaltase (maltotriose) (EC 2.4.1.25, 2.4.1.8, 3.2.1.20), encoded by malQ.
- Maltose + Maltotetraose ⇌ D-Glucose + Maltopentaose in the cytosol. Amylomaltase (maltotetraose) (EC 2.4.1.25, 2.4.1.8, 3.2.1.20), encoded by malQ.
- Maltose + Maltopentaose ⇌ D-Glucose + Maltohexaose in the cytosol. Amylomaltase (maltopentaose) (EC 2.4.1.25, 2.4.1.8, 3.2.1.20), encoded by malQ.
- CTP + Glucose-1-phosphate ⇌ PPi + CDP-glucose in the cytosol. CTP:alpha-D-glucose-1-phosphate cytidylyltransferase (EC 2.7.7.33), encoded by rfbF.